One subsystem of Lactobacillus salivarius strain BCRC 14759 (Tjmoutinho/Lactobacillus), a genome-scale metabolic model of Ligilactobacillus salivarius: 7 reactions and 3 genes.
The model file names no subsystems; reactions are grouped by the subsystem or pathway that their identifiers have in BiGG, VMH, KEGG or MetaCyc, so a group may be only a fragment of its pathway.

reaction | equation | compartment | EC | gene rule | PMID
GTP 8,9-hydrolase | H2O + GTP → Formamidopyrimidine nucleoside triphosphate | cytosol | 3.5.4.16 | 1624__SBML_DOTqSBML_DOT__peg_._1488 | -
formamidopyrimidine nucleoside triphosphate amidohydrolase | H2O + Formamidopyrimidine nucleoside triphosphate ⇌ Formate + H+ + 2,5-Diaminopyrimidine nucleoside triphosphate | cytosol | 3.5.4.16 | 1624__SBML_DOTqSBML_DOT__peg_._1488 | -
2,5-Diaminopyrimidine nucleoside triphosphate mutase | 2,5-Diaminopyrimidine nucleoside triphosphate ⇌ 2,5-Diamino-6-(5'-triphosphoryl-3',4'-trihydroxy-2'-oxopentyl)- amino-4-oxopyrimidine | cytosol | 3.5.4.16 | 1624__SBML_DOTqSBML_DOT__peg_._1488 | -
2-Amino-4-hydroxy-6-(erythro-1,2,3-trihydroxypropyl) dihydropteridine triphosphate hydrolase | 2,5-Diamino-6-(5'-triphosphoryl-3',4'-trihydroxy-2'-oxopentyl)- amino-4-oxopyrimidine → H2O + 7,8-Dihydroneopterin 3'-triphosphate | cytosol | 3.5.4.16 | 1624__SBML_DOTqSBML_DOT__peg_._1488 | -
2-Amino-4-hydroxy-6-(erythro-1,2,3-trihydroxypropyl) dihydropteridine triphosphate phosphohydrolase (alkaline optimum) | 3 H2O + 7,8-Dihydroneopterin 3'-triphosphate → 3 Phosphate + 3 H+ + Dihydroneopterin | cytosol | 3.1.3.1 | 1624__SBML_DOTqSBML_DOT__peg_._276 | -
7,8-dihydropteroate:L-glutamate ligase (ADP-forming) | ATP + L-Glutamate + Dihydropteroate → ADP + Phosphate + H+ + Dihydrofolate | cytosol | 6.3.2.12, 6.3.2.17 | 1624__SBML_DOTqSBML_DOT__peg_._41 and 1624__SBML_DOTqSBML_DOT__peg_._41 | -
Tetrahydrofolate:L-glutamate gamma-ligase (ADP-forming) | ATP + L-Glutamate + Tetrahydrofolate → ADP + Phosphate + H+ + THF-L-glutamate | cytosol | 6.3.2.17 | 1624__SBML_DOTqSBML_DOT__peg_._41 and 1624__SBML_DOTqSBML_DOT__peg_._41 | -

Subsystem: Folate biosynthesis